AGORA 1.03 Succinatimonas hippei YIT 12066: Glycerophospholipid metabolism (part 2 of 2)
Organism: Succinatimonas hippei YIT 12066
167 reactions and 17 genes.

82. Phosphatidylglycerol synthase (n-C14:1) (PGSA141)
   CDP-1,2-ditetradec-7-enoylglycerol + Glycerol 3-phosphate → CMP + H+ + Phosphatidylglycerophosphate (ditetradec-7-enoyl, n-C14:1)  (cytosol)
   Genes: 762983.3.peg.519

83. phosphatidylglycerol phosphate phosphatase (n-C14:1) (PGPP141)
   H2O + Phosphatidylglycerophosphate (ditetradec-7-enoyl, n-C14:1) → Phosphatidylglycerol (ditetradec-7-enoyl, n-C14:1) + phosphate  (cytosol)
   Genes: 762983.3.peg.789

84. Phosphatidylserine syntase (n-C14:1) (PSSA141)
   CDP-1,2-ditetradec-7-enoylglycerol + L-serine → CMP + H+ + phosphatidylserine (ditetradec-7-enoyl, n-C14:1)  (cytosol)
   Genes: 762983.3.peg.393

85. Phosphatidylserine decarboxylase (n-C14:1) (PSD141)
   H+ + phosphatidylserine (ditetradec-7-enoyl, n-C14:1) → CO2 + phosphatidylethanolamine (ditetradec-7-enoyl, n-C14:1)  (cytosol)
   Genes: 762983.3.peg.1558

86. diacylglycerol kinase (n-C16:0) (DAGK160), EC 2.7.1.107
   1,2-Diacyl-sn-glycerol (dihexadecanoyl, n-C16:0) + ATP → ADP + H+ + 1,2-dihexadecanoyl-sn-glycerol 3-phosphate  (cytosol)
   Genes: 762983.3.peg.785

87. diacylglycerol kinase (n-C16:1) (DAGK161)
   1,2-Diacyl-sn-glycerol (dihexadec-9-enoyl, n-C16:1) + ATP → ADP + H+ + 1,2-dihexadec-9-enoyl-sn-glycerol 3-phosphate  (cytosol)
   Genes: 762983.3.peg.785

88. CDP-diacylglycerol synthetase (n-C16:1) (DASYN161), EC 2.7.7.41
   CTP + H+ + 1,2-dihexadec-9-enoyl-sn-glycerol 3-phosphate → CDP-1,2-dihexadec-9-enoylglycerol + Diphosphate  (cytosol)
   Genes: 762983.3.peg.813

89. Phosphatidylglycerol synthase (n-C16:1) (PGSA161), EC 2.7.8.5
   CDP-1,2-dihexadec-9-enoylglycerol + Glycerol 3-phosphate → CMP + H+ + Phosphatidylglycerophosphate (dihexadec-9-enoyl, n-C16:1)  (cytosol)
   Genes: 762983.3.peg.519

90. phosphatidylglycerol phosphate phosphatase (n-C16:1) (PGPP161), EC 3.1.3.27
   H2O + Phosphatidylglycerophosphate (dihexadec-9-enoyl, n-C16:1) → Phosphatidylglycerol (dihexadec-9-enoyl, n-C16:1) + phosphate  (cytosol)
   Genes: 762983.3.peg.789

91. Phosphatidylserine syntase (n-C16:1) (PSSA161), EC 2.7.8.8
   CDP-1,2-dihexadec-9-enoylglycerol + L-serine → CMP + H+ + phosphatidylserine (dihexadec-9-enoyl, n-C16:1)  (cytosol)
   Genes: 762983.3.peg.393

92. Phosphatidylserine decarboxylase (n-C16:1) (PSD161), EC 4.1.1.65
   H+ + phosphatidylserine (dihexadec-9-enoyl, n-C16:1) → CO2 + phosphatidylethanolamine (dihexadec-9enoyl, n-C16:1)  (cytosol)
   Genes: 762983.3.peg.1558

93. diacylglycerol kinase (n-C18:0) (DAGK180)
   1,2-Diacyl-sn-glycerol (dioctadecanoyl, n-C18:0) + ATP → ADP + H+ + 1,2-dioctadecanoyl-sn-glycerol 3-phosphate  (cytosol)
   Genes: 762983.3.peg.785

94. diacylglycerol kinase (n-C18:1) (DAGK181)
   1,2-Diacyl-sn-glycerol (dioctadec-11-enoyl, n-C18:1) + ATP → ADP + H+ + 1,2-dioctadec-11-enoyl-sn-glycerol 3-phosphate  (cytosol)
   Genes: 762983.3.peg.785

95. CDP-diacylglycerol synthetase (n-C18:1) (DASYN181), EC 2.7.7.41
   CTP + H+ + 1,2-dioctadec-11-enoyl-sn-glycerol 3-phosphate → CDP-1,2-dioctadec-11-enoylglycerol + Diphosphate  (cytosol)
   Genes: 762983.3.peg.813

96. Phosphatidylglycerol synthase (n-C18:1) (PGSA181), EC 2.7.8.5
   CDP-1,2-dioctadec-11-enoylglycerol + Glycerol 3-phosphate → CMP + H+ + Phosphatidylglycerophosphate (dioctadec-11-enoyl, n-C18:1)  (cytosol)
   Genes: 762983.3.peg.519

97. phosphatidylglycerol phosphate phosphatase (n-C18:1) (PGPP181), EC 3.1.3.27
   H2O + Phosphatidylglycerophosphate (dioctadec-11-enoyl, n-C18:1) → Phosphatidylglycerol (dioctadec-11-enoyl, n-C18:1) + phosphate  (cytosol)
   Genes: 762983.3.peg.789

98. Phosphatidylserine syntase (n-C18:1) (PSSA181), EC 2.7.8.8
   CDP-1,2-dioctadec-11-enoylglycerol + L-serine → CMP + H+ + phosphatidylserine (dioctadec-11-enoyl, n-C18:1)  (cytosol)
   Genes: 762983.3.peg.393

99. Phosphatidylserine decarboxylase (n-C18:1) (PSD181), EC 4.1.1.65
   H+ + phosphatidylserine (dioctadec-11-enoyl, n-C18:1) → CO2 + phosphatidylethanolamine (dioctadec-11-enoyl, n-C18:1)  (cytosol)
   Genes: 762983.3.peg.1558

100. Glycerophosphodiester Phosphodiesterase (Glycerophosphocholine) (GPDDA1), EC 3.1.4.2, 3.1.4.46
   sn-Glycero-3-phosphocholine + H2O → Choline + Glycerol 3-phosphate + H+  (cytosol)
   Genes: (762983.3.peg.750 and 762983.3.peg.751) or 762983.3.peg.878

101. glycerol-3-phosphate acyltransferase (C12:0) (G3PAT120), EC 2.3.1.15
   Dodecanoyl-ACP (n-C12:0ACP) + Glycerol 3-phosphate → 1-acyl-sn-glycerol 3-phosphate(2-) + acyl carrier protein  (cytosol)
   Genes: 762983.3.peg.1263 and 762983.3.peg.375

102. 1-tetradecanoyl-sn-glycerol 3-phosphate O-acyltransferase (n-C12:0) (AGPAT120), EC 2.3.1.51
   1-acyl-sn-glycerol 3-phosphate(2-) + Dodecanoyl-ACP (n-C12:0ACP) → acyl carrier protein + 1,2-didodecanoyl-sn-glycerol 3-phosphate  (cytosol)
   Genes: 762983.3.peg.45 or 762983.3.peg.470

103. Lysophospholipase L1 (2-acylglycerophosphotidate, n-C12:0) (LPLIPAL1A120)
   1-acyl-sn-glycerol 3-phosphate(2-) + H2O → laurate + Glycerol 3-phosphate + H+  (cytosol)
   Genes: 762983.3.peg.659

104. glycerol-3-phosphate acyltransferase (C14:0) (G3PAT140), EC 2.3.1.15
   Glycerol 3-phosphate + Myristoyl-ACP (n-C14:0ACP) → 1-tetradecanoyl-sn-glycerol 3-phosphate + acyl carrier protein  (cytosol)
   Genes: 762983.3.peg.1263 and 762983.3.peg.375

105. 1-tetradecanoyl-sn-glycerol 3-phosphate O-acyltransferase (n-C14:0) (AGPAT140), EC 2.3.1.51
   1-tetradecanoyl-sn-glycerol 3-phosphate + Myristoyl-ACP (n-C14:0ACP) → acyl carrier protein + 1,2-ditetradecanoyl-sn-glycerol 3-phosphate  (cytosol)
   Genes: 762983.3.peg.45 or 762983.3.peg.470

106. Lysophospholipase L1 (2-acylglycerophosphotidate, n-C14:0) (LPLIPAL1A140)
   1-tetradecanoyl-sn-glycerol 3-phosphate + H2O → Glycerol 3-phosphate + H+ + tetradecanoate (n-C14:0)  (cytosol)
   Genes: 762983.3.peg.659

107. glycerol-3-phosphate acyltransferase (C14:1) (G3PAT141), EC 2.3.1.15
   Glycerol 3-phosphate + cis-tetradec-7-enoyl-[acyl-carrier protein] (n-C14:1) → 1-tetradec-7-enoyl-sn-glycerol 3-phosphate + acyl carrier protein  (cytosol)
   Genes: 762983.3.peg.1263 and 762983.3.peg.375

108. 1-tetradec-7-enoyl-sn-glycerol 3-phosphate O-acyltransferase (n-C14:1) (AGPAT141), EC 2.3.1.51
   1-tetradec-7-enoyl-sn-glycerol 3-phosphate + cis-tetradec-7-enoyl-[acyl-carrier protein] (n-C14:1) → acyl carrier protein + 1,2-ditetradec-7-enoyl-sn-glycerol 3-phosphate  (cytosol)
   Genes: 762983.3.peg.45 or 762983.3.peg.470

109. Lysophospholipase L1 (2-acylglycerophosphotidate, n-C14:1) (LPLIPAL1A141)
   1-tetradec-7-enoyl-sn-glycerol 3-phosphate + H2O → Glycerol 3-phosphate + H+ + tetradecenoate (n-C14:1)  (cytosol)
   Genes: 762983.3.peg.659

110. glycerol-3-phosphate acyltransferase (C16:0) (G3PAT160), EC 2.3.1.15
   Glycerol 3-phosphate + Palmitoyl-ACP (n-C16:0ACP) → 1-hexadecanoyl-sn-glycerol 3-phosphate + acyl carrier protein  (cytosol)
   Genes: 762983.3.peg.1263 and 762983.3.peg.375

111. 1-hexadecanoyl-sn-glycerol 3-phosphate O-acyltransferase (n-C16:0) (AGPAT160), EC 2.3.1.51
   1-hexadecanoyl-sn-glycerol 3-phosphate + Palmitoyl-ACP (n-C16:0ACP) → acyl carrier protein + 1,2-dihexadecanoyl-sn-glycerol 3-phosphate  (cytosol)
   Genes: 762983.3.peg.45 or 762983.3.peg.470

112. Lysophospholipase L1 (2-acylglycerophosphotidate, n-C16:0) (LPLIPAL1A160)
   1-hexadecanoyl-sn-glycerol 3-phosphate + H2O → Glycerol 3-phosphate + H+ + Hexadecanoate (n-C16:0)  (cytosol)
   Genes: 762983.3.peg.659

113. glycerol-3-phosphate acyltransferase (C16:1) (G3PAT161), EC 2.3.1.15
   Glycerol 3-phosphate + cis-hexadec-9-enoyl-[acyl-carrier protein] (n-C16:1) → 1-hexadec-9-enoyl-sn-glycerol 3-phosphate + acyl carrier protein  (cytosol)
   Genes: 762983.3.peg.1263 and 762983.3.peg.375

114. 1-hexadec-7-enoyl-sn-glycerol 3-phosphate O-acyltransferase (n-C16:1) (AGPAT161), EC 2.3.1.51
   1-hexadec-9-enoyl-sn-glycerol 3-phosphate + cis-hexadec-9-enoyl-[acyl-carrier protein] (n-C16:1) → acyl carrier protein + 1,2-dihexadec-9-enoyl-sn-glycerol 3-phosphate  (cytosol)
   Genes: 762983.3.peg.45 or 762983.3.peg.470

115. Lysophospholipase L1 (2-acylglycerophosphotidate, n-C16:1) (LPLIPAL1A161)
   1-hexadec-9-enoyl-sn-glycerol 3-phosphate + H2O → Glycerol 3-phosphate + H+ + Hexadecenoate (n-C16:1)  (cytosol)
   Genes: 762983.3.peg.659

116. glycerol-3-phosphate acyltransferase (C18:0) (G3PAT180), EC 2.3.1.15
   Glycerol 3-phosphate + Octadecanoyl-ACP (n-C18:0ACP) → 1-octadecanoyl-sn-glycerol 3-phosphate + acyl carrier protein  (cytosol)
   Genes: 762983.3.peg.1263 and 762983.3.peg.375

117. 1-octadecanoyl-sn-glycerol 3-phosphate O-acyltransferase (n-C18:0) (AGPAT180), EC 2.3.1.51
   1-octadecanoyl-sn-glycerol 3-phosphate + Octadecanoyl-ACP (n-C18:0ACP) → acyl carrier protein + 1,2-dioctadecanoyl-sn-glycerol 3-phosphate  (cytosol)
   Genes: 762983.3.peg.45 or 762983.3.peg.470

118. Lysophospholipase L1 (2-acylglycerophosphotidate, n-C18:0) (LPLIPAL1A180)
   1-octadecanoyl-sn-glycerol 3-phosphate + H2O → Glycerol 3-phosphate + H+ + octadecanoate (n-C18:0)  (cytosol)
   Genes: 762983.3.peg.659

119. glycerol-3-phosphate acyltransferase (C18:1) (G3PAT181), EC 2.3.1.15
   Glycerol 3-phosphate + cis-octadec-11-enoyl-[acyl-carrier protein] (n-C18:1) → 1-octadec-11-enoyl-sn-glycerol 3-phosphate + acyl carrier protein  (cytosol)
   Genes: 762983.3.peg.1263 and 762983.3.peg.375

120. 1-octadec-7-enoyl-sn-glycerol 3-phosphate O-acyltransferase (n-C18:1) (AGPAT181), EC 2.3.1.51
   1-octadec-11-enoyl-sn-glycerol 3-phosphate + cis-octadec-11-enoyl-[acyl-carrier protein] (n-C18:1) → acyl carrier protein + 1,2-dioctadec-11-enoyl-sn-glycerol 3-phosphate  (cytosol)
   Genes: 762983.3.peg.45 or 762983.3.peg.470

121. Lysophospholipase L1 (2-acylglycerophosphotidate, n-C18:1) (LPLIPAL1A181)
   1-octadec-11-enoyl-sn-glycerol 3-phosphate + H2O → Glycerol 3-phosphate + H+ + octadecenoate (n-C18:1)  (cytosol)
   Genes: 762983.3.peg.659

122. Glycerol-3-Phosphate Dehydrogenase (NAD) (G3PD1), EC 1.1.1.8, 1.1.1.94
   Glycerol 3-phosphate + NAD+ ⇌ Dihydroxyacetone phosphate + H+ + NADH  (cytosol)
   Genes: 762983.3.peg.1076

123. Alkaline Phosphatase (ALKP), EC 3.1.3, 3.1.3.1, 3.1.3.2
   Dihydroxyacetone phosphate + H2O → glycerone + phosphate  (cytosol)
   Genes: 762983.3.peg.906

124. glycerol-3-phosphate dehydrogenase (NADP) (G3PD2), EC 1.1.1.94
   Glycerol 3-phosphate + NADP+ ⇌ Dihydroxyacetone phosphate + H+ + NADPH  (cytosol)
   Genes: 762983.3.peg.1076

125. anteisoheptadecanoyl-Diacylglycerol kinase (IAHDGK)
   1,2-Dianteisoheptadecanoyl-sn-glycerol + ATP → ADP + H+ + 1,2-dianteisoheptadecanoyl-sn-glycerol 3-phosphate (14-methyl-hexadecanoyl, anteiso-C17)  (cytosol)
   Genes: 762983.3.peg.785

126. anteisopentadecanoyl-Diacylglycerol kinase (IAPDGK)
   1,2-Dianteisopentadecanoyl-sn-glycerol + ATP → ADP + H+ + 1,2-dianteisopentadecanoyl-sn-glycerol 3-phosphate (12-methyl-tetradecanoyl, anteiso-C15)  (cytosol)
   Genes: 762983.3.peg.785

127. isoheptadecanoyl-Diacylglycerol kinase (IHDGK)
   1,2-Diisoheptadecanoyl-sn-glycerol + ATP → ADP + H+ + 1,2-diisoheptadecanoyl-sn-glycerol 3-phosphate (15-methyl-hexadecanoyl, iso-C17)  (cytosol)
   Genes: 762983.3.peg.785

128. isohexadecanoyl-Diacylglycerol kinase (IHXDGK)
   1,2-Diisohexadecanoyl-sn-glycerol + ATP → ADP + H+ + 1,2-diisohexadecanoyl-sn-glycerol 3-phosphate (14-methyl-pentadecanoyl, iso-C16)  (cytosol)
   Genes: 762983.3.peg.785

129. isopentadecanoyl-Diacylglycerol kinase (IPDGK)
   1,2-Diisopentadecanoyl-sn-glycerol + ATP → ADP + H+ + 1,2-diisopentadecanoyl-sn-glycerol 3-phosphate (13-methyl-tetradecanoyl, iso-C15)  (cytosol)
   Genes: 762983.3.peg.785

130. isotetradecanoyl-Diacylglycerol kinase (ITDGK)
   1,2-Diisotetradecanoyl-sn-glycerol + ATP → ADP + H+ + 1,2-diisotetradecanoyl-sn-glycerol 3-phosphate (12-methyl-tridecanoyl, iso-C14)  (cytosol)
   Genes: 762983.3.peg.785

131. Lysophospholipase L1 (2-acylglycerophosphoethanolamine, n-C12:0) (LPLIPAL1E120)
   1-Acyl-sn-glycero-3-phosphoethanolamine (n-C12:0) + H2O → laurate + sn-Glycero-3-phosphoethanolamine + H+  (cytosol)
   Genes: 762983.3.peg.659

132. Glycerophosphodiester phosphodiesterase (Glycerophosphoethanolamine) (GPDDA2), EC 3.1.4.2, 3.1.4.46
   sn-Glycero-3-phosphoethanolamine + H2O → Ethanolamine + Glycerol 3-phosphate + H+  (cytosol)
   Genes: (762983.3.peg.750 and 762983.3.peg.751) or 762983.3.peg.878

133. Lysophospholipase L1 (2-acylglycerophosphoethanolamine, n-C14:0) (LPLIPAL1E140)
   1-Acyl-sn-glycero-3-phosphoethanolamine (n-C14:0) + H2O → sn-Glycero-3-phosphoethanolamine + H+ + tetradecanoate (n-C14:0)  (cytosol)
   Genes: 762983.3.peg.659

134. Lysophospholipase L1 (2-acylglycerophosphoethanolamine, n-C14:1) (LPLIPAL1E141)
   1-Acyl-sn-glycero-3-phosphoethanolamine (n-C14:1) + H2O → sn-Glycero-3-phosphoethanolamine + H+ + tetradecenoate (n-C14:1)  (cytosol)
   Genes: 762983.3.peg.659

135. Lysophospholipase L1 (2-acylglycerophosphoethanolamine, n-C16:0) (LPLIPAL1E160)
   1-Acyl-sn-glycero-3-phosphoethanolamine (n-C16:0) + H2O → sn-Glycero-3-phosphoethanolamine + H+ + Hexadecanoate (n-C16:0)  (cytosol)
   Genes: 762983.3.peg.659

136. Lysophospholipase L1 (2-acylglycerophosphoethanolamine, n-C16:1) (LPLIPAL1E161)
   1-Acyl-sn-glycero-3-phosphoethanolamine (n-C16:1) + H2O → sn-Glycero-3-phosphoethanolamine + H+ + Hexadecenoate (n-C16:1)  (cytosol)
   Genes: 762983.3.peg.659

137. Lysophospholipase L1 (2-acylglycerophosphoethanolamine, n-C18:0) (LPLIPAL1E180)
   1-Acyl-sn-glycero-3-phosphoethanolamine (n-C18:0) + H2O → sn-Glycero-3-phosphoethanolamine + H+ + octadecanoate (n-C18:0)  (cytosol)
   Genes: 762983.3.peg.659

138. Lysophospholipase L1 (2-acylglycerophosphoethanolamine, n-C18:1) (LPLIPAL1E181)
   1-Acyl-sn-glycero-3-phosphoethanolamine (n-C18:1) + H2O → sn-Glycero-3-phosphoethanolamine + H+ + octadecenoate (n-C18:1)  (cytosol)
   Genes: 762983.3.peg.659

139. Lysophospholipase L1 (2-acylglycerophosphoglycerol, n-C12:0) (LPLIPAL1G120)
   1-Acyl-sn-glycero-3-phosphoglycerol (n-C12:0) + H2O → laurate + Glycerophosphoglycerol + H+  (cytosol)
   Genes: 762983.3.peg.659

140. Glycerophosphodiester phosphodiesterase (Glycerophosphoglycerol) (GPDDA4), EC 3.1.4.46
   Glycerophosphoglycerol + H2O → Glycerol 3-phosphate + Glycerol + H+  (cytosol)
   Genes: (762983.3.peg.750 and 762983.3.peg.751) or 762983.3.peg.878

141. Lysophospholipase L1 (2-acylglycerophosphoglycerol, n-C14:0) (LPLIPAL1G140)
   1-Acyl-sn-glycero-3-phosphoglycerol (n-C14:0) + H2O → Glycerophosphoglycerol + H+ + tetradecanoate (n-C14:0)  (cytosol)
   Genes: 762983.3.peg.659

142. Lysophospholipase L1 (2-acylglycerophosphoglycerol, n-C14:1) (LPLIPAL1G141)
   1-Acyl-sn-glycero-3-phosphoglycerol (n-C14:1) + H2O → Glycerophosphoglycerol + H+ + tetradecenoate (n-C14:1)  (cytosol)
   Genes: 762983.3.peg.659

143. Lysophospholipase L1 (2-acylglycerophosphoglycerol, n-C16:0) (LPLIPAL1G160)
   1-Acyl-sn-glycero-3-phosphoglycerol (n-C16:0) + H2O → Glycerophosphoglycerol + H+ + Hexadecanoate (n-C16:0)  (cytosol)
   Genes: 762983.3.peg.659

144. Lysophospholipase L1 (2-acylglycerophosphoglycerol, n-C16:1) (LPLIPAL1G161)
   1-Acyl-sn-glycero-3-phosphoglycerol (n-C16:1) + H2O → Glycerophosphoglycerol + H+ + Hexadecenoate (n-C16:1)  (cytosol)
   Genes: 762983.3.peg.659

145. Lysophospholipase L1 (2-acylglycerophosphoglycerol, n-C18:0) (LPLIPAL1G180)
   1-Acyl-sn-glycero-3-phosphoglycerol (n-C18:0) + H2O → Glycerophosphoglycerol + H+ + octadecanoate (n-C18:0)  (cytosol)
   Genes: 762983.3.peg.659

146. Lysophospholipase L1 (2-acylglycerophosphoglycerol, n-C18:1) (LPLIPAL1G181)
   1-Acyl-sn-glycero-3-phosphoglycerol (n-C18:1) + H2O → Glycerophosphoglycerol + H+ + octadecenoate (n-C18:1)  (cytosol)
   Genes: 762983.3.peg.659

147. Lysophospholipase L2 (2-acylglycerophosphotidate, n-C12:0) (LPLIPAL2A120), EC 3.1.1.5
   2-dodecanoyl-sn-glycerol 3-phosphate + H2O → laurate + Glycerol 3-phosphate + 2 H+  (cytosol)
   Genes: 762983.3.peg.659

148. Lysophospholipase L2 (2-acylglycerophosphotidate, n-C14:0) (LPLIPAL2A140), EC 3.1.1.5
   2-tetradecanoyl-sn-glycerol 3-phosphate + H2O → Glycerol 3-phosphate + 2 H+ + tetradecanoate (n-C14:0)  (cytosol)
   Genes: 762983.3.peg.659

149. Lysophospholipase L2 (2-acylglycerophosphotidate, n-C14:1) (LPLIPAL2A141), EC 3.1.1.5
   2-tetradec-7-enoyl-sn-glycerol 3-phosphate + H2O → Glycerol 3-phosphate + 2 H+ + tetradecenoate (n-C14:1)  (cytosol)
   Genes: 762983.3.peg.659

150. Lysophospholipase L2 (2-acylglycerophosphotidate, n-C16:0) (LPLIPAL2A160), EC 3.1.1.5
   2-hexadecanoyl-sn-glycerol 3-phosphate + H2O → Glycerol 3-phosphate + 2 H+ + Hexadecanoate (n-C16:0)  (cytosol)
   Genes: 762983.3.peg.659

151. Lysophospholipase L2 (2-acylglycerophosphotidate, n-C16:1) (LPLIPAL2A161)
   2-hexadec-9-enoyl-sn-glycerol 3-phosphate + H2O → Glycerol 3-phosphate + 2 H+ + Hexadecenoate (n-C16:1)  (cytosol)
   Genes: 762983.3.peg.659

152. Lysophospholipase L2 (2-acylglycerophosphotidate, n-C18:0) (LPLIPAL2A180), EC 3.1.1.5
   2-octadecanoyl-sn-glycerol 3-phosphate + H2O → Glycerol 3-phosphate + 2 H+ + octadecanoate (n-C18:0)  (cytosol)
   Genes: 762983.3.peg.659

153. Lysophospholipase L2 (2-acylglycerophosphotidate, n-C18:1) (LPLIPAL2A181)
   2-octadec-11-enoyl-sn-glycerol 3-phosphate + H2O → Glycerol 3-phosphate + 2 H+ + octadecenoate (n-C18:1)  (cytosol)
   Genes: 762983.3.peg.659

154. Lysophospholipase L2 (2-acylglycerophosphoethanolamine, n-C12:0) (LPLIPAL2E120)
   2-Acyl-sn-glycero-3-phosphoethanolamine (n-C12:0) + H2O → laurate + sn-Glycero-3-phosphoethanolamine + H+  (cytosol)
   Genes: 762983.3.peg.659

155. Lysophospholipase L2 (2-acylglycerophosphoethanolamine, n-C14:0) (LPLIPAL2E140)
   2-Acyl-sn-glycero-3-phosphoethanolamine (n-C14:0) + H2O → sn-Glycero-3-phosphoethanolamine + H+ + tetradecanoate (n-C14:0)  (cytosol)
   Genes: 762983.3.peg.659

156. Lysophospholipase L2 (2-acylglycerophosphoethanolamine, n-C14:1) (LPLIPAL2E141)
   2-Acyl-sn-glycero-3-phosphoethanolamine (n-C14:1) + H2O → sn-Glycero-3-phosphoethanolamine + H+ + tetradecenoate (n-C14:1)  (cytosol)
   Genes: 762983.3.peg.659

157. Lysophospholipase L2 (2-acylglycerophosphoethanolamine, n-C16:0) (LPLIPAL2E160), EC 3.1.1.5
   2-Acyl-sn-glycero-3-phosphoethanolamine (n-C16:0) + H2O → sn-Glycero-3-phosphoethanolamine + H+ + Hexadecanoate (n-C16:0)  (cytosol)
   Genes: 762983.3.peg.659

158. Lysophospholipase L2 (2-acylglycerophosphoethanolamine, n-C16:1) (LPLIPAL2E161)
   2-Acyl-sn-glycero-3-phosphoethanolamine (n-C16:1) + H2O → sn-Glycero-3-phosphoethanolamine + H+ + Hexadecenoate (n-C16:1)  (cytosol)
   Genes: 762983.3.peg.659

159. Lysophospholipase L2 (2-acylglycerophosphoethanolamine, n-C18:0) (LPLIPAL2E180), EC 3.1.1.5
   2-Acyl-sn-glycero-3-phosphoethanolamine (n-C18:0) + H2O → sn-Glycero-3-phosphoethanolamine + H+ + octadecanoate (n-C18:0)  (cytosol)
   Genes: 762983.3.peg.659

160. Lysophospholipase L2 (2-acylglycerophosphoethanolamine, n-C18:1) (LPLIPAL2E181)
   2-Acyl-sn-glycero-3-phosphoethanolamine (n-C18:1) + H2O → sn-Glycero-3-phosphoethanolamine + H+ + octadecenoate (n-C18:1)  (cytosol)
   Genes: 762983.3.peg.659

161. Lysophospholipase L2 (2-acylglycerophosphoglycerol, n-C12:0) (LPLIPAL2G120)
   2-Acyl-sn-glycero-3-phosphoglycerol (n-C12:0) + H2O → laurate + Glycerophosphoglycerol + H+  (cytosol)
   Genes: 762983.3.peg.659

162. Lysophospholipase L2 (2-acylglycerophosphoglycerol, n-C14:0) (LPLIPAL2G140)
   2-Acyl-sn-glycero-3-phosphoglycerol (n-C14:0) + H2O → Glycerophosphoglycerol + H+ + tetradecanoate (n-C14:0)  (cytosol)
   Genes: 762983.3.peg.659

163. Lysophospholipase L2 (2-acylglycerophosphoglycerol, n-C14:1) (LPLIPAL2G141)
   2-Acyl-sn-glycero-3-phosphoglycerol (n-C14:1) + H2O → Glycerophosphoglycerol + H+ + tetradecenoate (n-C14:1)  (cytosol)
   Genes: 762983.3.peg.659

164. Lysophospholipase L2 (2-acylglycerophosphoglycerol, n-C16:0) (LPLIPAL2G160)
   2-Acyl-sn-glycero-3-phosphoglycerol (n-C16:0) + H2O → Glycerophosphoglycerol + H+ + Hexadecanoate (n-C16:0)  (cytosol)
   Genes: 762983.3.peg.659

165. Lysophospholipase L2 (2-acylglycerophosphoglycerol, n-C16:1) (LPLIPAL2G161)
   2-Acyl-sn-glycero-3-phosphoglycerol (n-C16:1) + H2O → Glycerophosphoglycerol + H+ + Hexadecenoate (n-C16:1)  (cytosol)
   Genes: 762983.3.peg.659

166. Lysophospholipase L2 (2-acylglycerophosphoglycerol, n-C18:0) (LPLIPAL2G180)
   2-Acyl-sn-glycero-3-phosphoglycerol (n-C18:0) + H2O → Glycerophosphoglycerol + H+ + octadecanoate (n-C18:0)  (cytosol)
   Genes: 762983.3.peg.659

167. Lysophospholipase L2 (2-acylglycerophosphoglycerol, n-C18:1) (LPLIPAL2G181)
   2-Acyl-sn-glycero-3-phosphoglycerol (n-C18:1) + H2O → Glycerophosphoglycerol + H+ + octadecenoate (n-C18:1)  (cytosol)
   Genes: 762983.3.peg.659